Alanine and Aspartate Metabolism in an organism or community that the file does not name
Subsystem of PneurophiliaMK1 (maureencarey/paradigm), a genome-scale metabolic model of an organism or community that the file does not name. It holds 4 reactions and 4 genes.
The model file names no subsystems; reactions are grouped by the subsystem or pathway that their identifiers have in BiGG, VMH, KEGG or MetaCyc, so a group may be only a fragment of its pathway.

1. Asparagine synthase (glutamine-hydrolysing), EC 6.3.5.4
   L-Aspartate + ATP + L-Glutamine + H2O → AMP + L-Asparagine + L-Glutamate + H+ + Diphosphate  (cytosol)
   Genes: M153_9931000960-t31_1-p1

2. Aspartate transaminase, EC 2.6.1.1
   2-Oxoglutarate + L-Aspartate ⇌ L-Glutamate + Oxaloacetate  (cytosol)

3. Asparagine synthetase, EC 6.3.1.1, 6.3.5.4
   L-Aspartate + ATP + Ammonium → AMP + L-Asparagine + H+ + Diphosphate  (cytosol)
   Genes: M153_13590002-t31_1-p1 or M153_278640001-t31_1-p1 or M153_278920001-t31_1-p1

4. L-alanine transaminase, EC 2.6.1.2
   2-Oxoglutarate + L-Alanine → L-Glutamate + Pyruvate  (cytosol)